superpathway of chorismate metabolism in Lactiplantibacillus plantarum
Subsystem of Lactobacillus plantarum strain Nizo2776 (Tjmoutinho/Lactobacillus), a genome-scale metabolic model of Lactiplantibacillus plantarum. It holds 3 reactions and 2 genes.
The model file names no subsystems; reactions are grouped by the subsystem or pathway that their identifiers have in BiGG, VMH, KEGG or MetaCyc, so a group may be only a fragment of its pathway.

1. GTP 7,8-8,9-dihydrolase (rxn00299_c), EC 3.5.4.16
   H2O + GTP -> Formate + H+ + 7,8-Dihydroneopterin 3'-triphosphate  (cytosol)
   Genes: 1590_._210_._peg_._3157 or 1590_._210_._peg_._1878

2. 1,4-dihydroxy-2-naphthoate octaprenyltransferase (rxn08333_c), EC 2.5.1.74
   1-4-Dihydroxy-2-naphthoate + Farnesylfarnesylgeraniol -> CO2 + PPi + 2-Demethylmenaquinol 8  (cytosol)

3. S-adenosylmethione:2-demthylmenaquinole methyltransferase (menaquinone 8) (rxn08130_c), EC 2.1.1.163
   S-Adenosyl-L-methionine + 2-Demethylmenaquinol 8 -> S-Adenosyl-homocysteine + H+ + Menaquinol 8  (cytosol)